One subsystem of AGORA2 Staphylococcus epidermidis VCU105, a genome-scale metabolic model of Staphylococcus epidermidis VCU105, version 2.01: 4 reactions and 2 genes.

reaction | equation | compartment | EC | gene rule | PMID
Coniferyl aldehyde:NADP oxidoreductase | Coniferaldehyde + H2O + NADP+ ⇌ Ferulate + 2 H+ + NADPH | cytosol | - | SEVCU105_RS06105 or hemA | -
Coniferyl aldehyde:NAD oxidoreductase | Coniferaldehyde + H2O + NAD+ ⇌ Ferulate + 2 H+ + NADH | cytosol | - | SEVCU105_RS06105 or hemA | -
sinapoyl aldehyde:NADP oxidoreductase | H2O + NADP+ + Sinapaldehyde ⇌ 2 H+ + NADPH + Sinapate | cytosol | - | hemA or SEVCU105_RS06105 | -
sinapoyl aldehyde:NAD oxidoreductase | H2O + NAD+ + Sinapaldehyde ⇌ 2 H+ + NADH + Sinapate | cytosol | - | hemA or SEVCU105_RS06105 | -

Genes: SEVCU105_RS06105, hemA

Subsystem: Phenylpropanoid biosynthesis